One subsystem of AGORA2 Escherichia coli O111 H8 str CVM9570, a genome-scale metabolic model of Escherichia coli O111 H8 str CVM9570, version 2.01: 25 reactions and 28 genes.

1. 3-hydroxycinnamate hydroxylase, EC 1.14.13.-
   3-hydroxycinnamic acid + H+ + NADH + O2 => 2,3-dihydroxicinnamic acid + H2O + NAD+  (cytosol)
   Genes: BD98_RS04310
   MetaNetX MNXR156

2. 3-(3-hydroxy-phenyl)propionate hydroxylase, EC 1.14.13.-
   3-(3-hydroxy-phenyl)propionate + H+ + NADH + O2 => 3-(2,3-Dihydroxyphenyl)propanoate + H2O + NAD+  (cytosol)
   Genes: BD98_RS04310
   MetaNetX MNXR162

3. Cinnamate dioxygenase, EC 1.14.12.19, 1.14.12.-
   trans-Cinnamate + H+ + NADH + O2 => cis-3-(3-carboxyethenyl)-3,5-cyclohexadiene-1,2-diol + NAD+  (cytosol)
   Genes: BD98_RS12340 or BD98_RS12335
   MetaNetX MNXR1169

4. 2,3-dihydroxycinnamate dehydrogenase, EC 1.3.1.87
   cis-3-(3-carboxyethenyl)-3,5-cyclohexadiene-1,2-diol + NAD+ => 2,3-dihydroxicinnamic acid + H+ + NADH  (cytosol)
   Genes: BD98_RS12325
   MetaNetX MNXR1546

5. 3-deoxy-D-arabino-heptulosonate 7-phosphate synthetase, EC 4.1.2.15
   D-Erythrose 4-phosphate + H2O + Phosphoenolpyruvate => 2-Dehydro-3-deoxy-D-arabino-heptonate 7-phosphate + phosphate  (cytosol)
   Genes: unknown gene and (BD98_RS03620 or BD98_RS28940 or BD98_RS24910) and unknown gene
   MetaNetX MNXR1486

6. 3-dehydroquinate synthase, EC 4.2.3.4
   2-Dehydro-3-deoxy-D-arabino-heptonate 7-phosphate => 3-Dehydroquinate + phosphate  (cytosol)
   Genes: BD98_RS09310
   MetaNetX MNXR1594

7. 3-dehydroquinate dehydratase, irreversible, EC 4.2.1.10
   3-Dehydroquinate => 3-Dehydroshikimate + H2O  (cytosol)
   Genes: BD98_RS09900
   MetaNetX MNXR55233

8. shikimate dehydrogenase, EC 1.1.1.25
   3-Dehydroshikimate + H+ + NADPH <=> NADP+ + Shikimate  (cytosol)
   Genes: BD98_RS26485 or BD98_RS09895
   MetaNetX MNXR55917

9. shikimate kinase, EC 2.7.1.71
   ATP + Shikimate => ADP + H+ + Shikimate 5-phosphate  (cytosol)
   Genes: 1165945.3.1755_1.peg
   MetaNetX MNXR4842

10. 3-phosphoshikimate 1-carboxyvinyltransferase, EC 2.5.1.19
   Phosphoenolpyruvate + Shikimate 5-phosphate <=> 5-O-(1-Carboxyvinyl)-3-phosphoshikimate + phosphate  (cytosol)
   Genes: 1165945.3.2926_6.peg
   MetaNetX MNXR4464

11. chorismate synthase, EC 4.2.3.5
   5-O-(1-Carboxyvinyl)-3-phosphoshikimate => chorismate + phosphate  (cytosol)
   Genes: 1165945.3.1327_9.peg
   MetaNetX MNXR1160

12. chorismate mutase, EC 5.4.99.5
   chorismate => Prephenate  (cytosol)
   Genes: 1165945.3.2010_10.peg or 1165945.3.700_10_13.peg or 1165945.3.701_10_23.peg
   MetaNetX MNXR1159

13. L-arogenate:2-oxoglutarate aminotransferase, EC 2.6.1.57
   L-Arogenate + Oxaloacetate <=> L-aspartate + Prephenate  (cytosol)
   Genes: 1165945.3.2431_21.peg or 1165945.3.2783_16.peg or 1165945.3.3197_20.peg or 1165945.3.4875_21.peg or 1165945.3.5048_21.peg
   MetaNetX MNXR8691

14. prephenate dehydratase, EC 4.2.1.51
   H+ + Prephenate => CO2 + H2O + keto-phenylpyruvate  (cytosol)
   Genes: 1165945.3.700_10_13.peg
   MetaNetX MNXR4404

15. Phenylalanine Transaminase, EC 2.6.1.1, 2.6.1.42, 2.6.1.5, 2.6.1.57, 2.6.1.58, 2.6.1.9
   2-Oxoglutarate + L-phenylalanine <=> L-glutamate + keto-phenylpyruvate  (cytosol)
   Genes: 1165945.3.2431_21.peg or 1165945.3.2783_16.peg or 1165945.3.3197_20.peg or 1165945.3.4875_21.peg or 1165945.3.5048_21.peg
   Rhea 25155; KEGG R00694; MetaNetX MNXR102631

16. 2-hydroxy-6-ketonona-2,4-dienedioic acid hydrolase, EC 3.7.1.-
   H2O + 2-Hydroxy-6-oxonona-2,4-diene-1,9-dioate => H+ + 2-Oxopent-4-enoate + Succinate  (cytosol)
   Genes: BD98_RS04320
   MetaNetX MNXR71753

17. 2-oxopent-4-enoate hydratase, EC 4.2.1.80
   H2O + 2-Oxopent-4-enoate => 4-Hydroxy-2-oxopentanoate  (cytosol)
   Genes: BD98_RS04325
   MetaNetX MNXR69594

18. 4-hydroxy-2-oxopentanoate aldolase, EC 4.1.3.39
   4-Hydroxy-2-oxopentanoate => Acetaldehyde + Pyruvate  (cytosol)
   Genes: BD98_RS04335
   MetaNetX MNXR2997

19. 2-hydroxy-6-ketononotrienedioate hydrolase, EC 3.7.1.14
   H2O + 2-hydroxy-6-ketononatrienedioate => Fumarate + H+ + 2-Oxopent-4-enoate  (cytosol)
   Genes: BD98_RS04320
   MetaNetX MNXR79300

20. Melilotate 3-monooxygenase, EC 1.14.13.4
   H+ + Melilotate + NADH + O2 => 3-(2,3-Dihydroxyphenyl)propanoate + H2O + NAD+  (cytosol)
   Genes: BD98_RS04310
   MetaNetX MNXR7422

21. Phenylacetate Coenzyme A Ligase, EC 6.2.1.30
   ATP + CoA + phenylacetate => AMP + phenylacetyl-CoA(4-) + Diphosphate  (cytosol)
   Genes: BD98_RS23510
   Rhea 20959; KEGG R02539; MetaNetX MNXR102315

22. predicted multicomponent oxygenase/reductase subunit for phenylacetic acid degradation, EC 1.14.13.149
   H2O + O2 + phenylacetyl-CoA(4-) => cis-dihydrodiol derivative of phenylacetyl-CoA  (cytosol)

23. Beta-ketoadipyl-CoA thiolase, EC 2.3.1.16
   CoA + cis-dihydrodiol derivative of phenylacetyl-CoA + H2O => Acetyl-CoA + 3-hydroxyadipyl-CoA  (cytosol)

24. Phenylpropanoate Dioxygenase, EC 1.14.12.19
   H+ + NADH + O2 + Phenylpropanoate => cis-3-(3-carboxyethyl)-3,5-cyclohexadiene-1,2-diol + NAD+  (cytosol)
   Genes: BD98_RS12340 or BD98_RS12335 or (BD98_RS12320 and BD98_RS12330)
   MetaNetX MNXR4410

25. 2,3-dihydroxyphenylpropionate dehydrogenase, EC 1.3.1.87
   cis-3-(3-carboxyethyl)-3,5-cyclohexadiene-1,2-diol + NAD+ => 3-(2,3-Dihydroxyphenyl)propanoate + H+ + NADH  (cytosol)
   Genes: BD98_RS12325
   MetaNetX MNXR1582

Genes: BD98_RS04310, 1165945.3.2010_10.peg, 1165945.3.700_10_13.peg, 1165945.3.701_10_23.peg, 1165945.3.1327_9.peg, BD98_RS12340, BD98_RS12335, BD98_RS03620, BD98_RS28940, BD98_RS24910, BD98_RS12325, BD98_RS09310, BD98_RS09900, BD98_RS04320, BD98_RS04335, 1165945.3.2431_21.peg, 1165945.3.2783_16.peg, 1165945.3.3197_20.peg, 1165945.3.4875_21.peg, 1165945.3.5048_21.peg, BD98_RS04325, BD98_RS23510, BD98_RS12320, BD98_RS12330, 1165945.3.2926_6.peg, BD98_RS26485, BD98_RS09895, 1165945.3.1755_1.peg

Subsystem: Phenylalanine metabolism